# Lysosome - Enterobacter hormaechei subsp. xiangfangensis
KEGG pathway exf04142
Organism: Enterobacter hormaechei subsp. xiangfangensis (Prokaryotes > Bacteria > Enterobacteria > Enterobacter)
Derived from the reference map by orthology, which does not show that the pathway is active here.
Class: Cellular Processes > Transport and catabolism

## Genes
- BFV63_02475: beta-N-acetylhexosaminidase [K12373; EC 3.2.1.52]
- BFV63_16885: glycoside hydrolase [K01192; EC 3.2.1.25]
- BFV63_15820: N(4)-(beta-N-acetylglucosaminyl)-L-asparaginase [K01444; EC 3.5.1.26]
